Shikimate Pathway in an organism or community that the file does not name
Subsystem of Model Exported from COBRA Toolbox (emilpaulitz/PCM), a genome-scale metabolic model of an organism or community that the file does not name. It holds 7 reactions and 4 genes.

reaction | equation | compartment | EC | gene rule | PMID
R01714: 5-O-(1-Carboxyvinyl)-3-phosphoshikimate phosphate-lyase (chorismate-forming) | 5-Enolpyruvyl-shikimate-3-phosphate → Orthophosphate + Chorismate | chloroplast | 4.2.3.5 | LOC109832817 or LOC109832832 | -
R01826: Phosphoenolpyruvate:D-erythrose-4-phosphate C-(1-carboxyvinyl)transferase (phosphate hydrolysing, 2-carboxy-2-oxoethyl-forming) | H2O, water + Phosphoenolpyruvate + Erythrose 4-phosphate ⇌ Orthophosphate + 3-Deoxy-D-arabino-heptulosonate-7-phosphate | chloroplast | 2.5.1.54 | lcl_NC_033796.1_prot_XP_020257456.1_2509 or lcl_NC_033800.1_prot_XP_020272438.1_3239 | -
R03083: 2-Dehydro-3-deoxy-D-arabino-heptonate 7-phosphate phosphate-lyase (cyclyzing) | 3-Deoxy-D-arabino-heptulosonate-7-phosphate → Orthophosphate + 3-Dehydroquinate | chloroplast | 4.2.3.4 | - | -
R03084: 3-dehydroquinate hydro-lyase | 3-Dehydroquinate ⇌ H2O, water + 3-Dehydroshikimate | chloroplast | 4.2.1.10 | - | -
R02413: shikimate:NADP+ 3-oxidoreductase | NADPH + H+, proton + 3-Dehydroshikimate → NADP+ + Shikimate | chloroplast | 1.1.1.25, 1.1.1.282 | - | -
SAK_h: SA kinase | Adenosine 5-triphosphate + Shikimate → Adenosine 5-diphosphate + H+, proton + Shikimate 3-phosphate | chloroplast | 2.7.1.71 | - | -
R03460: phosphoenolpyruvate:3-phosphoshikimate 5-O-(1-carboxyvinyl)-transferase | Phosphoenolpyruvate + Shikimate 3-phosphate ⇌ Orthophosphate + 5-Enolpyruvyl-shikimate-3-phosphate | chloroplast | 2.5.1.19 | - | -